# Cardiolipin Biosynthesis CL(14:0/20:3(11Z,14Z,17Z)/20:4(5Z,8Z,11Z,14Z)/18:4(6Z,9Z,12Z,15Z)) (SMP0201982)

Organism: Homo sapiens
Category: Metabolic

## Summary
Cardiolipin (CL) is an important component of the inner mitochondrial membrane where it constitutes about 20% of the total lipid composition. It is essential for the optimal function of numerous enzymes that are involved in mitochondrial energy metabolism (Wikipedia). Cardiolipin biosynthesis occurs mainly in the mitochondria, but there also exists an alternative synthesis route for CDP-diacylglycerol that takes place in the endoplasmic reticulum. This second route may supplement this pathway. All membrane-localized enzymes are coloured dark green in the image. First, dihydroxyacetone phosphate (or glycerone phosphate) from glycolysis is used by the cytosolic enzyme glycerol-3-phosphate dehydrogenase [NAD(+)] to synthesize sn-glycerol 3-phosphate. Second, the mitochondrial outer membrane enzyme glycerol-3-phosphate acyltransferase esterifies an acyl-group to the sn-1 position of sn-glycerol 3-phosphate to form 1-acyl-sn-glycerol 3-phosphate (lysophosphatidic acid or LPA). Third, the enzyme 1-acyl-sn-glycerol-3-phosphate acyltransferase converts LPA into phosphatidic acid (PA or 1,2-diacyl-sn-glycerol 3-phosphate) by esterifying an acyl-group to the sn-2 position of the glycerol backbone. PA is then transferred to the inner mitochondrial membrane to continue cardiolipin synthesis. Fourth, magnesium-dependent phosphatidate cytidylyltransferase catalyzes the conversion of PA into CDP-diacylglycerol. Fifth, CDP-diacylglycerol--glycerol-3-phosphate 3-phosphatidyltransferase synthesizes phosphatidylglycerophosphate (PGP). Sixth, phosphatidylglycerophosphatase and protein-tyrosine phosphatase dephosphorylates PGP to form phosphatidylglycerol (PG). Last, cardiolipin synthase catalyzes the synthesis of cardiolipin by transferring a phosphatidyl group from a second CDP-diacylglycerol to PG. It requires a divalent metal cation cofactor.

## Reactions among these elements
1. Dihydroxyacetone phosphate + NADH => Glycerol 3-phosphate + NAD; catalyst: Glycerol-3-phosphate dehydrogenase [NAD(+)], cytoplasmic (GPD1)
2. Tetradecanoyl-CoA  + Glycerol 3-phosphate => Coenzyme A + LysoPA(14:0/0:0); catalyst: Glycerol-3-phosphate acyltransferase (GPAM), glycerol-3-phosphate acyltransferase

## Proteins
Glycerol-3-phosphate dehydrogenase [NAD(+)], cytoplasmic (GPD1, P21695); 1-Acyl-sn-glycerol-3-phosphate acyltransferase epsilon (AGPAT5, Q9NUQ2); Phosphatidate cytidylyltransferase 2 (CDS2, O95674); CDP-diacylglycerol--glycerol-3-phosphate 3-phosphatidyltransferase, mitochondrial (PGS1, Q32NB8); Phosphatidylglycerophosphatase and protein-tyrosine phosphatase 1 (PTPMT1, Q8WUK0); Cardiolipin synthase (CRLS1, Q9UJA2); Glycerol-3-phosphate acyltransferase

## Genes in the diagram
GPAM

## Metabolites
Coenzyme A; Cytidine monophosphate; Cytidine triphosphate; Dihydroxyacetone phosphate; Eicosatrienoyl-CoA; Glycerol 3-phosphate; Hydrogen Ion; LysoPA(14:0/0:0); NAD; NADH; PG(16:0/16:0); Phosphate; Pyrophosphate; Tetradecanoyl-CoA ; Water

## References
PMID 16678169, PMID 21173190, PMID 22409430, PMID 16460752, PMID 24549054, PMID 7772607, PMID 14702039, PMID 17974005